AAA028G02 (celawson87/reverseEcology): Peptidoglycan biosynthesis
Organism: an organism or community that the file does not name
4 reactions and 4 genes.
The model file names no subsystems; reactions are grouped by the subsystem or pathway that their identifiers have in BiGG, VMH, KEGG or MetaCyc, so a group may be only a fragment of its pathway.

1. Undecaprenyl-diphosphate phosphohydrolase (rxn03901_c), EC 3.6.1.27
   H2O + Bactoprenyl diphosphate -> Phosphate + H+ + Undecaprenylphosphate  (cytosol)
   Genes: AAA028G02_CDS_1694

2. UDP-N-acetylglucosamine-N-acetylmuramyl-(pentapeptide)pyrophosphoryl-undecaprenol N-acetylglucosamine transferase (rxn03933_c), EC 2.4.1.227
   UDP-N-acetylglucosamine + MurAc(oyl-L-Ala-D-gamma-Glu-L-Lys-D-Ala-D-Ala)-diphospho- undecaprenol <-> UDP + Undecaprenyl-diphospho-N-acetylmuramoyl-(N-acetylglucosamine)-L-alanyl-gamma-D-glutamyl-L-lysyl-D-alanyl-D-alanine  (cytosol)
   Genes: AAA028G02_CDS_2437

3. Undecaprenyl-diphospho-N-acetylmuramoyl-(N-acetylglucosamine)- (rxn03407_c), EC 6.3.5.-
   ATP + NH3 + Undecaprenyl-diphospho-N-acetylmuramoyl-(N-acetylglucosamine)-L-alanyl-gamma-D-glutamyl-L-lysyl-D-alanyl-D-alanine -> ADP + Phosphate + H+ + Undecaprenyl-diphospho-N-acetylmuramoyl-(N-acetylglucosamine)-L-alanyl-D-isoglutaminyl-L-lysyl-D-alanyl-D-alanine  (cytosol)
   Genes: AAA028G02_CDS_385 or AAA028G02_CDS_2191

4. UDP-N-acetylglucosamine-N-acetylmuramyl-(pentapeptide)pyrophosphoryl-undecaprenol N-acetylglucosamine transferase (rxn03408_c), EC 2.4.1.227
   UDP-N-acetylglucosamine + Undecaprenyl-diphospho-N-acetylmuramoyl-L-alanyl-D-glutamyl-meso-2-6-diaminopimeloyl-D-alanyl-D-alanine <-> UDP + Undecaprenyl-diphospho-N-acetylmuramoyl--N-acetylglucosamine-L-ala-D-glu-meso-2-6-diaminopimeloyl-D-ala-D-ala  (cytosol)
   Genes: AAA028G02_CDS_2437